Propanoate metabolism in Nitratifractor salsuginis (strain DSM 16511 / JCM 12458 / E9I37-1)
Subsystem of Path2Models BMID000000141595, a genome-scale metabolic model of Nitratifractor salsuginis (strain DSM 16511 / JCM 12458 / E9I37-1). It holds 9 reactions and 14 genes.
The model assigns no subsystems; reactions are grouped by the KEGG pathway of their KEGG reaction, so a group may be only a fragment of its pathway. Arrows are two-way because the pipeline did not curate directions.

- H(+) + malonyl-CoA(5-) + ADP + phosphate <-> acetyl-CoA(4-) + ATP + bicarbonate in the intracellular. Acetyl-CoA:carbon-dioxide ligase (ADP-forming) (EC 6.4.1.2), encoded by Nitsa_0525 or Nitsa_1029 or Nitsa_2000 or Nitsa_2001.
- (2S,3R)-3-hydroxybutane-1,2,3-tricarboxylate <-> (Z)-but-2-ene-1,2,3-tricarboxylate + H2O in the intracellular. (2S,3R)-3-Hydroxybutane-1,2,3-tricarboxylate hydro-lyase (EC 4.2.1.99), encoded by Nitsa_0783.
- H(+) + ATP + propionate <-> diphosphate(3-) + propanoyl-AMP(1-) in the intracellular. ATP:propanoate adenylyltransferase (EC 2.8.3.1, 6.2.1.1, 6.2.1.17), encoded by Nitsa_1064.
- H(+) + AMP + propionyl-CoA(4-) <-> CoA + propanoyl-AMP(1-) in the intracellular. Propionyladenylate:CoA propionyltransferase (EC 6.2.1.1, 6.2.1.17), encoded by Nitsa_1064.
- ATP + propionate <-> propanoyl phosphate + ADP in the intracellular. ATP:propanoate phosphotransferase (EC 2.7.2.1, 2.7.2.15), encoded by Nitsa_0758.
- CoA + propanoyl phosphate <-> propionyl-CoA(4-) + phosphate in the intracellular. propanoyl-CoA:phosphate propanoyltransferase (EC 2.3.1.8, 2.3.1.n10), encoded by Nitsa_0757.
- 2 H(+) + CO(2) + 2 reduced ferredoxin + propionyl-CoA(4-) <-> CoA + 2-oxobutanoate + 2 oxidized ferredoxin in the intracellular. 2-oxobutanoate:ferredoxin 2-oxidoreductase (CoA-propanoylating) (EC 1.2.7.1, 1.2.7.2), encoded by Nitsa_1747 or Nitsa_1748 or Nitsa_1749 or Nitsa_1750.
- ADP + phosphate + succinyl-CoA(5-) <-> CoA + succinate(2-) + ATP in the intracellular. Succinate:CoA ligase (ADP-forming) (EC 6.2.1.4, 6.2.1.5), encoded by Nitsa_0359 or Nitsa_0360.
- H(+) + CoA + succinate(2-) + GTP <-> GDP(2-) + phosphate + succinyl-CoA(5-) in the intracellular. Succinate:CoA ligase (GDP-forming) (EC 6.2.1.4), encoded by Nitsa_0359 or Nitsa_0360.

Genes: Nitsa_0359, Nitsa_0360, Nitsa_0525, Nitsa_1029, Nitsa_2000, Nitsa_2001, Nitsa_0757, Nitsa_0783, Nitsa_1064, Nitsa_0758, Nitsa_1747, Nitsa_1748, Nitsa_1749, Nitsa_1750